poly(ribitol phosphate) wall teichoic acid biosynthesis II (S. aureus) in an organism or community that the file does not name
Subsystem of GCA_000165735.1 (dienerlab/2026_strain_course), a genome-scale metabolic model of an organism or community that the file does not name. It holds 5 reactions and 4 genes.

reaction | equation | compartment | EC | gene rule | PMID
ATP phosphohydrolase (protein-secreting) | H2O + ATP → Phosphate + H+ + ADP | cytosol | 7.1.2.2 | GL538208_1_687 or GL538208_1_627 | -
UDP-N-acetyl-D-glucosamine 2-epimerase | H2O + UDP-N-acetylglucosamine → UDP + N-Acetyl-D-mannosamine | cytosol | 5.1.3.14 | - | -
UDP-N-acetyl-D-glucosamine 2-epimerase | UDP-N-acetylglucosamine ⇌ UDP-N-acetyl-D-mannosamine | cytosol | 5.1.3.14 | GL538208_1_694 | -
N-acetyl-D-mannosamine N-acetylmannosaminohydrolase | H2O + UDP-N-acetyl-D-mannosamine → UDP + N-Acetyl-D-mannosamine | cytosol | 5.1.3.14 | GL538208_1_694 | -
UDP-N-acetyl-D-glucosamine:undecaprenyl-phosphate N-acetyl-D-glucosamine phosphotransferase | UDP-N-acetylglucosamine + Undecaprenylphosphate ⇌ UMP + Undecaprenyl diphospho N-acetyl-glucosamine | cytosol | 2.7.8.33 | GL538208_1_695 | -

Genes: GL538208_1_687, GL538208_1_627, GL538208_1_694, GL538208_1_695